A KEGG organism pathway
Organism: Acidithiobacillus ferrivorans (Prokaryotes > Bacteria > other Pseudomonadota > Acidithiobacillus) (part 4 of 6)
Genes are placed on KEGG's reference pathway by orthology. The organism may not use every step.

Reaction sequence 53
3. N-Carbamoyl-L-aspartate <=> (S)-Dihydroorotate. (S)-Dihydroorotate + H2O <=> N-Carbamoyl-L-aspartate (R01993, EC 3.5.2.3). Catalysed by dihydroorotase: Acife_0448, Acife_1316, Acife_1880, Acife_2939.
4. (S)-Dihydroorotate <=> Orotate. (S)-Dihydroorotate + Quinone <=> Orotate + Hydroquinone (R01868, EC 1.3.5.2). Catalysed by dihydroorotate dehydrogenase: Acife_1068.
5. Orotate + 5-Phospho-alpha-D-ribose 1-diphosphate <=> Orotidine 5'-phosphate. Orotidine 5'-phosphate + Diphosphate <=> Orotate + 5-Phospho-alpha-D-ribose 1-diphosphate (R01870, EC 2.4.2.10). Catalysed by orotate phosphoribosyltransferase: Acife_1399.
6. Orotidine 5'-phosphate <=> UMP. Orotidine 5'-phosphate <=> UMP + CO2 (R00965, EC 4.1.1.23). Catalysed by orotidine-5'-phosphate decarboxylase: Acife_1398.

Reaction sequence 54 (genes listed for only part of it)
1. Sulfur-carrier protein <=> Adenylyl-[sulfur-carrier protein]. Reaction R07459. No gene is listed for this step.
2. Adenylyl-[sulfur-carrier protein] <=> Thiocarboxy-[sulfur-carrier protein]. Reaction R07461. No gene is listed for this step.
3. New starting compound: Glycine <=> Iminoglycine. Glycine + Oxygen <=> Iminoglycine + Hydrogen peroxide (R07463, EC 1.4.3.19). Catalysed by glycine oxidase: Acife_1741.
4. 1-Deoxy-D-xylulose 5-phosphate + Iminoglycine + Thiocarboxy-[sulfur-carrier protein] <=> 2-[(2R,5Z)-2-Carboxy-4-methylthiazol-5(2H)-ylidene]ethyl phosphate. 1-Deoxy-D-xylulose 5-phosphate + Iminoglycine + Thiocarboxy-[sulfur-carrier protein] <=> 2-[(2R,5Z)-2-Carboxy-4-methylthiazol-5(2H)-ylidene]ethyl phosphate + Sulfur-carrier protein + 2 H2O (R10247, EC 2.8.1.10). Catalysed by thiazole synthase: Acife_1113.
5. 2-[(2R,5Z)-2-Carboxy-4-methylthiazol-5(2H)-ylidene]ethyl phosphate <=> 2-(2-Carboxy-4-methylthiazol-5-yl)ethyl phosphate. Reaction R09977. No gene is listed for this step.
6. New starting compound: Aminoimidazole ribotide <=> 4-Amino-2-methyl-5-(phosphooxymethyl)pyrimidine. Aminoimidazole ribotide + S-Adenosyl-L-methionine <=> 4-Amino-2-methyl-5-(phosphooxymethyl)pyrimidine + 5'-Deoxyadenosine + L-Methionine + Formate + CO (R03472, EC 4.1.99.17). Catalysed by phosphomethylpyrimidine synthase: Acife_1805.
7. 4-Amino-2-methyl-5-(phosphooxymethyl)pyrimidine <=> 4-Amino-5-hydroxymethyl-2-methylpyrimidine diphosphate. ATP + 4-Amino-2-methyl-5-(phosphooxymethyl)pyrimidine <=> ADP + 4-Amino-5-hydroxymethyl-2-methylpyrimidine diphosphate (R04509, EC 2.7.4.7). Catalysed by hydroxymethylpyrimidine/phosphomethylpyrimidine kinase: Acife_3263.
8. 4-Amino-5-hydroxymethyl-2-methylpyrimidine diphosphate + 2-(2-Carboxy-4-methylthiazol-5-yl)ethyl phosphate <=> Thiamin monophosphate. 4-Amino-5-hydroxymethyl-2-methylpyrimidine diphosphate + 2-(2-Carboxy-4-methylthiazol-5-yl)ethyl phosphate <=> Thiamin monophosphate + Diphosphate + CO2 (R10712, EC 2.5.1.3). Catalysed by thiamine-phosphate pyrophosphorylase: Acife_3262.
9. Thiamin monophosphate <=> Thiamin diphosphate. ATP + Thiamin monophosphate <=> ADP + Thiamin diphosphate (R00617, EC 2.7.4.16). Catalysed by thiamine-monophosphate kinase: Acife_1835.

Reaction sequence 55 (genes listed for only part of it)
1. D-Erythrose 4-phosphate <=> 4-Phospho-D-erythronate. Reaction R01825. No gene is listed for this step.
2. 4-Phospho-D-erythronate <=> 2-Oxo-3-hydroxy-4-phosphobutanoate. Reaction R04210. No gene is listed for this step.
3. 2-Oxo-3-hydroxy-4-phosphobutanoate <=> O-Phospho-4-hydroxy-L-threonine. O-Phospho-4-hydroxy-L-threonine + 2-Oxoglutarate <=> 2-Oxo-3-hydroxy-4-phosphobutanoate + L-Glutamate (R05085, EC 2.6.1.52). Catalysed by phosphoserine aminotransferase: Acife_1388.
4. O-Phospho-4-hydroxy-L-threonine <=> 2-Amino-3-oxo-4-phosphonooxybutyrate. O-Phospho-4-hydroxy-L-threonine + NAD+ <=> 2-Amino-3-oxo-4-phosphonooxybutyrate + NADH + H+ (R05681, EC 1.1.1.262). Catalysed by 4-hydroxythreonine-4-phosphate dehydrogenase: Acife_2879.
5. 2-Amino-3-oxo-4-phosphonooxybutyrate <=> 3-Amino-2-oxopropyl phosphate. 2-Amino-3-oxo-4-phosphonooxybutyrate <=> 3-Amino-2-oxopropyl phosphate + CO2 (R07406, EC 1.1.1.262). Catalysed by 4-hydroxythreonine-4-phosphate dehydrogenase: Acife_2879.
6. 3-Amino-2-oxopropyl phosphate <=> Pyridoxine phosphate. 3-Amino-2-oxopropyl phosphate + 1-Deoxy-D-xylulose 5-phosphate <=> Pyridoxine phosphate + Orthophosphate + 2 H2O (R05838, EC 2.6.99.2). Catalysed by pyridoxine 5-phosphate synthase: Acife_1756.
7. Pyridoxine phosphate <=> Pyridoxal phosphate. Pyridoxine phosphate + Oxygen <=> Hydrogen peroxide + Pyridoxal phosphate (R00278, EC 1.4.3.5). Catalysed by pyridoxamine 5'-phosphate oxidase: Acife_1012.

Reaction sequence 56 (genes listed for only part of it)
1. L-Aspartate <=> Iminoaspartate. L-Aspartate + Oxygen <=> Iminoaspartate + Hydrogen peroxide (R00481, EC 1.4.3.16). Catalysed by L-aspartate oxidase: Acife_1766.
2. Iminoaspartate <=> Quinolinate. Reaction R04292. No gene is listed for this step.
3. Quinolinate <=> Nicotinate D-ribonucleotide. Nicotinate D-ribonucleotide + Diphosphate + CO2 <=> Quinolinate + 5-Phospho-alpha-D-ribose 1-diphosphate (R03348, EC 2.4.2.19). Catalysed by nicotinate-nucleotide pyrophosphorylase (carboxylating): Acife_1212.
4. Nicotinate D-ribonucleotide <=> Deamino-NAD+. ATP + Nicotinate D-ribonucleotide <=> Diphosphate + Deamino-NAD+ (R03005, EC 2.7.7.18). Catalysed by nicotinate-nucleotide adenylyltransferase: Acife_0094.
5. Deamino-NAD+ <=> NAD+. ATP + Deamino-NAD+ + L-Glutamine + H2O <=> AMP + Diphosphate + NAD+ + L-Glutamate (R00257, EC 6.3.5.1). Catalysed by NAD+ synthase (glutamine-hydrolysing): Acife_0631.

Reaction sequence 57 (genes listed for only part of it)
1. L-Valine <=> 3-Methyl-2-oxobutanoic acid. Reaction R01214 (Acife_2277), as in step 5 of reaction sequence 3.
2. 3-Methyl-2-oxobutanoic acid <=> 2-Dehydropantoate. 5,10-Methylenetetrahydrofolate + 3-Methyl-2-oxobutanoic acid + H2O <=> Tetrahydrofolate + 2-Dehydropantoate (R01226, EC 2.1.2.11). Catalysed by 3-methyl-2-oxobutanoate hydroxymethyltransferase: Acife_2046.
3. 2-Dehydropantoate <=> (R)-Pantoate. Reaction R02472. No gene is listed for this step.
4. New starting compound: L-Aspartate <=> beta-Alanine. L-Aspartate <=> beta-Alanine + CO2 (R00489, EC 4.1.1.11, 4.1.1.15). Catalysed by aspartate 1-decarboxylase: Acife_3095; glutamate decarboxylase: Acife_2615.
5. (R)-Pantoate + beta-Alanine <=> Pantothenate. ATP + (R)-Pantoate + beta-Alanine <=> AMP + Diphosphate + Pantothenate (R02473, EC 6.3.2.1). Catalysed by pantoate--beta-alanine ligase: Acife_2047.

Reaction sequence 58 (genes listed for only part of it)
1. Acetyl-CoA <=> Malonyl-CoA. ATP + Acetyl-CoA + HCO3- <=> ADP + Orthophosphate + Malonyl-CoA (R00742, EC 6.4.1.2). Catalysed by acetyl-CoA carboxylase, biotin carboxylase subunit: Acife_2830; acetyl-CoA carboxylase biotin carboxyl carrier protein: Acife_2829.
2. Malonyl-CoA <=> Malonyl-[acyl-carrier protein]. Malonyl-CoA + Acyl-carrier protein <=> CoA + Malonyl-[acyl-carrier protein] (R01626, EC 2.3.1.39). Catalysed by [acyl-carrier-protein] S-malonyltransferase: Acife_1442.
3. From the substrate of step 1: Acetyl-CoA <=> Acetyl-[acyl-carrier protein]. Reaction R01624. No gene is listed for this step.
4. Acetyl-[acyl-carrier protein] + Malonyl-[acyl-carrier protein] <=> Acetoacetyl-[acp]. Reaction R04355 (Acife_2846, Acife_1445), as in step 1 of reaction sequence 1.
  Alternative to steps 3-4: Acetyl-CoA + Malonyl-[acyl-carrier protein] <=> Acetoacetyl-[acp]. Acetyl-CoA + Malonyl-[acyl-carrier protein] <=> Acetoacetyl-[acp] + CoA + CO2 (R10707, EC 2.3.1.180). Catalysed by 3-oxoacyl-[acyl-carrier-protein] synthase III: Acife_1441.

Reaction sequence 59 (genes listed for only part of it)
1. D-Glucose 1-phosphate <=> CDP-glucose. CTP + D-Glucose 1-phosphate <=> Diphosphate + CDP-glucose (R00956, EC 2.7.7.33). Catalysed by glucose-1-phosphate cytidylyltransferase: Acife_1177.
2. CDP-glucose <=> CDP-4-dehydro-6-deoxy-D-glucose. CDP-glucose <=> CDP-4-dehydro-6-deoxy-D-glucose + H2O (R02426, EC 4.2.1.45). Catalysed by CDP-glucose 4,6-dehydratase: Acife_1176.
3. CDP-4-dehydro-6-deoxy-D-glucose <=> CDP-4-dehydro-3,6-dideoxy-D-glucose. CDP-4-dehydro-3,6-dideoxy-D-glucose + NAD+ + H2O <=> CDP-4-dehydro-6-deoxy-D-glucose + NADH + H+ (R03391, EC 1.17.1.1). Catalysed by CDP-4-dehydro-6-deoxyglucose reductase, E3: Acife_2067, Acife_2776; CDP-4-dehydro-6-deoxyglucose reductase, E1: Acife_1175. Alternatively: CDP-4-dehydro-3,6-dideoxy-D-glucose + NADP+ + H2O <=> CDP-4-dehydro-6-deoxy-D-glucose + NADPH + H+ (R03392, EC 1.17.1.1). Catalysed by CDP-4-dehydro-6-deoxyglucose reductase, E3: Acife_2067, Acife_2776; CDP-4-dehydro-6-deoxyglucose reductase, E1: Acife_1175.
4. CDP-4-dehydro-3,6-dideoxy-D-glucose <=> CDP-3,6-dideoxy-D-glucose. Reaction R04265. No gene is listed for this step.
5. CDP-3,6-dideoxy-D-glucose <=> CDP-3,6-dideoxy-D-mannose. Reaction R04266. No gene is listed for this step.

Reaction sequence 60
1. Chorismate <=> Prephenate (R01715, EC 5.4.99.5). Catalysed by chorismate mutase / prephenate dehydratase: Acife_1389.
2. Prephenate <=> 3-(4-Hydroxyphenyl)pyruvate. Prephenate + NAD+ <=> 3-(4-Hydroxyphenyl)pyruvate + CO2 + NADH + H+ (R01728, EC 1.3.1.12). Catalysed by prephenate dehydrogenase: Acife_1392.
3. 3-(4-Hydroxyphenyl)pyruvate <=> L-Tyrosine. L-Tyrosine + 2-Oxoglutarate <=> 3-(4-Hydroxyphenyl)pyruvate + L-Glutamate (R00734, EC 2.6.1.1, 2.6.1.9). Catalysed by aspartate aminotransferase: Acife_1371; histidinol-phosphate aminotransferase: Acife_1390, Acife_1485, Acife_2921.

Reaction sequence 61 (genes listed for only part of it)
1. L-Glutamate <=> 4-Aminobutanoate. L-Glutamate <=> 4-Aminobutanoate + CO2 (R00261, EC 4.1.1.15). Catalysed by glutamate decarboxylase: Acife_2615.
2. 4-Aminobutanoate <=> Succinate semialdehyde. Reaction R01648 or R10178. No gene is listed for this step.
3. Succinate semialdehyde <=> Succinate. Succinate semialdehyde + NAD+ + H2O <=> Succinate + NADH + H+ (R00713, EC 1.2.1.16). Catalysed by succinate-semialdehyde dehydrogenase / glutarate-semialdehyde dehydrogenase: Acife_1672. Alternatively: Succinate semialdehyde + NADP+ + H2O <=> Succinate + NADPH + H+ (R00714, EC 1.2.1.16, 1.2.1.79). Catalysed by succinate-semialdehyde dehydrogenase / glutarate-semialdehyde dehydrogenase: Acife_1672.

Reaction sequence 62 (genes listed for only part of it)
1. Sedoheptulose 7-phosphate <=> D-glycero-beta-D-manno-Heptose 7-phosphate. Reaction R05645. No gene is listed for this step.
2. D-glycero-beta-D-manno-Heptose 7-phosphate <=> D-glycero-beta-D-manno-Heptose 1,7-bisphosphate. ATP + D-glycero-beta-D-manno-Heptose 7-phosphate <=> ADP + D-glycero-beta-D-manno-Heptose 1,7-bisphosphate (R05646, EC 2.7.1.167). Catalysed by D-glycero-beta-D-manno-heptose-7-phosphate kinase: Acife_1753.
3. D-glycero-beta-D-manno-Heptose 1,7-bisphosphate <=> D-glycero-beta-D-manno-Heptose 1-phosphate. D-glycero-beta-D-manno-Heptose 1,7-bisphosphate + H2O <=> D-glycero-beta-D-manno-Heptose 1-phosphate + Orthophosphate (R05647, EC 3.1.3.82). Catalysed by D-glycero-D-manno-heptose 1,7-bisphosphate phosphatase: Acife_2515.
4. D-glycero-beta-D-manno-Heptose 1-phosphate <=> ADP-D-glycero-beta-D-manno-heptose. Reaction R05644. No gene is listed for this step.
5. ADP-D-glycero-beta-D-manno-heptose <=> ADP-L-glycero-beta-D-manno-heptose (R05176, EC 5.1.3.20). Catalysed by ADP-L-glycero-D-manno-heptose 6-epimerase: Acife_1709.

Reaction sequence 63 (genes listed for only part of it)
1. Tetrahydrofolate <=> 5,10-Methylenetetrahydrofolate. 5,10-Methylenetetrahydrofolate + Glycine + H2O <=> Tetrahydrofolate + L-Serine (R00945, EC 2.1.2.1). Catalysed by glycine hydroxymethyltransferase: Acife_2736.
2. 5,10-Methylenetetrahydrofolate <=> 5,10-Methenyltetrahydrofolate. 5,10-Methylenetetrahydrofolate + NADP+ <=> 5,10-Methenyltetrahydrofolate + NADPH (R01220, EC 1.5.1.5). Catalysed by methylenetetrahydrofolate dehydrogenase (NADP+) / methenyltetrahydrofolate cyclohydrolase: Acife_1414.
3. 5,10-Methenyltetrahydrofolate <=> 10-Formyltetrahydrofolate. 5,10-Methenyltetrahydrofolate + H2O <=> 10-Formyltetrahydrofolate + H+ (R01655, EC 3.5.4.9). Catalysed by methylenetetrahydrofolate dehydrogenase (NADP+) / methenyltetrahydrofolate cyclohydrolase: Acife_1414.
4. 10-Formyltetrahydrofolate <=> Tetrahydrofolate. Reaction R00943. No gene is listed for this step.

Reaction sequence 64 (genes listed for only part of it)
1. Sulfate <=> Adenylyl sulfate. ATP + Sulfate <=> Diphosphate + Adenylyl sulfate (R00529, EC 2.7.7.4). Catalysed by sulfate adenylyltransferase subunit 1: Acife_2629; sulfate adenylyltransferase subunit 2: Acife_2628; sulfate adenylyltransferase: Acife_2287.
2. Adenylyl sulfate <=> 3'-Phosphoadenylyl sulfate. Reaction R00509. No gene is listed for this step.
3. 3'-Phosphoadenylyl sulfate <=> Sulfite. Thioredoxin + 3'-Phosphoadenylyl sulfate <=> Thioredoxin disulfide + Sulfite + Adenosine 3',5'-bisphosphate (R02021, EC 1.8.4.8). Catalysed by phosphoadenosine phosphosulfate reductase: Acife_2627.
4. Sulfite <=> Hydrogen sulfide. Hydrogen sulfide + 3 NADP+ + 3 H2O <=> Sulfite + 3 NADPH + 3 H+ (R00858, EC 1.8.1.2). Catalysed by sulfite reductase (NADPH) flavoprotein alpha-component: Acife_2625; sulfite reductase (NADPH) hemoprotein beta-component: Acife_2626.

Reaction sequence 65 (genes listed for only part of it)
1. Pyruvate <=> (R)-2-Methylmalate. Reaction R07399. No gene is listed for this step.
2. (R)-2-Methylmalate <=> 2-Methylmaleate. (R)-2-Methylmalate <=> 2-Methylmaleate + H2O (R03896, EC 4.2.1.35). Catalysed by 3-isopropylmalate/(R)-2-methylmalate dehydratase large subunit: Acife_1009; 3-isopropylmalate/(R)-2-methylmalate dehydratase small subunit: Acife_1010.
3. 2-Methylmaleate <=> D-erythro-3-Methylmalate. 2-Methylmaleate + H2O <=> D-erythro-3-Methylmalate (R03898, EC 4.2.1.35). Catalysed by 3-isopropylmalate/(R)-2-methylmalate dehydratase large subunit: Acife_1009; 3-isopropylmalate/(R)-2-methylmalate dehydratase small subunit: Acife_1010.
4. D-erythro-3-Methylmalate <=> 2-Oxobutanoate. 2-Oxobutanoate + CO2 + NADH + H+ <=> D-erythro-3-Methylmalate + NAD+ (R00994, EC 1.1.1.85). Catalysed by 3-isopropylmalate dehydrogenase: Acife_2203.

Reaction sequence 66 (genes listed for only part of it)
1. 5-(2-Hydroxyethyl)-4-methylthiazole <=> 4-Methyl-5-(2-phosphooxyethyl)thiazole. Reaction R04448. No gene is listed for this step.
2. New starting compound: 4-Amino-5-hydroxymethyl-2-methylpyrimidine <=> 4-Amino-2-methyl-5-(phosphooxymethyl)pyrimidine. ATP + 4-Amino-5-hydroxymethyl-2-methylpyrimidine <=> ADP + 4-Amino-2-methyl-5-(phosphooxymethyl)pyrimidine (R03471, EC 2.7.1.49). Catalysed by hydroxymethylpyrimidine/phosphomethylpyrimidine kinase: Acife_3263.
3. 4-Amino-2-methyl-5-(phosphooxymethyl)pyrimidine <=> 4-Amino-5-hydroxymethyl-2-methylpyrimidine diphosphate. Reaction R04509 (Acife_3263), as in step 7 of reaction sequence 54.
4. 4-Amino-5-hydroxymethyl-2-methylpyrimidine diphosphate + 4-Methyl-5-(2-phosphooxyethyl)thiazole <=> Thiamin monophosphate. 4-Amino-5-hydroxymethyl-2-methylpyrimidine diphosphate + 4-Methyl-5-(2-phosphooxyethyl)thiazole <=> Diphosphate + Thiamin monophosphate (R03223, EC 2.5.1.3). Catalysed by thiamine-phosphate pyrophosphorylase: Acife_3262.

Reaction sequence 67 (genes listed for only part of it)
1. 3-Phospho-D-glycerate <=> 3-Phosphonooxypyruvate. Reaction R01513. No gene is listed for this step.
2. 3-Phosphonooxypyruvate <=> O-Phospho-L-serine. O-Phospho-L-serine + 2-Oxoglutarate <=> 3-Phosphonooxypyruvate + L-Glutamate (R04173, EC 2.6.1.52). Catalysed by phosphoserine aminotransferase: Acife_1388.
3. O-Phospho-L-serine <=> L-Serine. O-Phospho-L-serine + H2O <=> L-Serine + Orthophosphate (R00582, EC 3.1.3.3). Catalysed by phosphoserine phosphatase: Acife_2669.

Reaction sequence 68 (genes listed for only part of it)
1. Dimethylallyl diphosphate + Isopentenyl diphosphate <=> Geranyl diphosphate. Dimethylallyl diphosphate + Isopentenyl diphosphate <=> Diphosphate + Geranyl diphosphate (R01658, EC 2.5.1.1). Catalysed by farnesyl diphosphate synthase: Acife_1700.
2. Geranyl diphosphate + Isopentenyl diphosphate <=> trans,trans-Farnesyl diphosphate. Geranyl diphosphate + Isopentenyl diphosphate <=> Diphosphate + trans,trans-Farnesyl diphosphate (R02003, EC 2.5.1.10). Catalysed by farnesyl diphosphate synthase: Acife_1700.
3. trans,trans-Farnesyl diphosphate + Isopentenyl diphosphate <=> Geranylgeranyl diphosphate. Reaction R02061. No gene is listed for this step.

Reaction sequence 69 (genes listed for only part of it)
1. Phosphoenolpyruvate <=> Oxaloacetate. Orthophosphate + Oxaloacetate <=> H2O + Phosphoenolpyruvate + CO2 (R00345, EC 4.1.1.31). Catalysed by phosphoenolpyruvate carboxylase: Acife_1420.
2. Oxaloacetate <=> (S)-Malate. Reaction R00343. No gene is listed for this step.
3. (S)-Malate <=> Pyruvate + CO2. (S)-Malate + NADP+ <=> Pyruvate + CO2 + NADPH + H+ (R00216, EC 1.1.1.40). Catalysed by malate dehydrogenase (oxaloacetate-decarboxylating)(NADP+): Acife_1130.
4. Pyruvate <=> Phosphoenolpyruvate. Reaction R00206. No gene is listed for this step.

Reaction sequence 70
1. Starch <=> D-Glucose 1-phosphate. Starch + Orthophosphate <=> Amylose + D-Glucose 1-phosphate (R02111, EC 2.4.1.1). Catalysed by glycogen phosphorylase: Acife_0965, Acife_2020; 4-alpha-glucanotransferase: Acife_0609; 4-alpha-glucanotransferase: Acife_0311.
2. D-Glucose 1-phosphate <=> D-Glucose 6-phosphate (R08639, EC 5.4.2.2). Catalysed by phosphoglucomutase: Acife_1053.

Reaction sequence 71 (genes listed for only part of it)
1. GMP <=> Guanosine. Reaction R01227. No gene is listed for this step.
2. Guanosine <=> Guanine. Guanosine + Orthophosphate <=> Guanine + alpha-D-Ribose 1-phosphate (R02147, EC 2.4.2.1). Catalysed by purine-nucleoside/S-methyl-5'-thioadenosine phosphorylase / adenosine deaminase: Acife_0635; purine/pyrimidine-nucleoside phosphorylase: Acife_2639.
3. Guanine <=> Xanthine. Guanine + H2O <=> Xanthine + Ammonia (R01676, EC 3.5.4.3). Catalysed by guanine deaminase: Acife_0646.
4. Xanthine <=> Urate. Reaction R02103 or R02107. No gene is listed for this step.

Further reactions
  trans,trans-Farnesyl diphosphate <=> Presqualene diphosphate. 2 trans,trans-Farnesyl diphosphate <=> Diphosphate + Presqualene diphosphate (R00702, EC 2.5.1.96). Catalysed by 4,4'-diapophytoene synthase: Acife_1269.
  Catechol <=> 2-Hydroxymuconate semialdehyde. Catechol + Oxygen <=> 2-Hydroxymuconate semialdehyde (R00816, EC 1.13.11.2). Catalysed by catechol 2,3-dioxygenase: Acife_0454.
  4-Methylcatechol <=> 2-Hydroxy-5-methyl-cis,cis-muconic semialdehyde. 4-Methylcatechol + Oxygen <=> 2-Hydroxy-5-methyl-cis,cis-muconic semialdehyde (R05295, EC 1.13.11.2). Catalysed by catechol 2,3-dioxygenase: Acife_0454.
  Pyruvate <=> Phosphoenolpyruvate. ATP + Pyruvate + H2O <=> AMP + Phosphoenolpyruvate + Orthophosphate (R00199, EC 2.7.9.2). Catalysed by pyruvate, water dikinase: Acife_2009.
  2-Oxoglutarate + Acetyl-CoA <=> (R)-2-Hydroxybutane-1,2,4-tricarboxylate. Acetyl-CoA + H2O + 2-Oxoglutarate <=> (R)-2-Hydroxybutane-1,2,4-tricarboxylate + CoA (R00271, EC 2.3.3.14). Catalysed by homocitrate synthase NifV: Acife_1634.
  2-Oxoglutarate <=> L-Glutamate. L-Glutamate + NADP+ + H2O <=> 2-Oxoglutarate + Ammonia + NADPH + H+ (R00248, EC 1.4.1.13). Catalysed by glutamate synthase (NADPH) large chain: Acife_2167; glutamate synthase (NADPH) small chain: Acife_2168.
  Uroporphyrinogen III <=> Precorrin 2. 2 S-Adenosyl-L-methionine + Uroporphyrinogen III <=> 2 S-Adenosyl-L-homocysteine + Precorrin 2 (R03194, EC 2.1.1.107). Catalysed by uroporphyrin-III C-methyltransferase: Acife_2080, Acife_2630.
  Sirohydrochlorin <=> Cobalt-sirohydrochlorin. Sirohydrochlorin + Cobalt ion <=> Cobalt-sirohydrochlorin + 2 H+ (R05807, EC 4.99.1.3). Catalysed by sirohydrochlorin cobaltochelatase: Acife_2081.
  trans-Anhydromevalonate 5-phosphate <=> Isopentenyl phosphate. trans-Anhydromevalonate 5-phosphate <=> Isopentenyl phosphate + CO2 (R12895, EC 4.1.1.126). Catalysed by flavin prenyltransferase: Acife_1116.
  5-Oxopentanoate <=> Glutarate. 5-Oxopentanoate + NAD+ + H2O <=> Glutarate + NADH + H+ (R02401, EC 1.2.1.20). Catalysed by succinate-semialdehyde dehydrogenase / glutarate-semialdehyde dehydrogenase: Acife_1672.
  D-Lysine <=> 6-Amino-2-oxohexanoate (R13034). Catalysed by D-lysine oxidase: Acife_2176.
  Hydrogenobyrinate a,c diamide <=> Cob(II)yrinate a,c diamide. Hydrogenobyrinate a,c diamide + Cobalt ion + ATP + H2O <=> Cob(II)yrinate a,c diamide + Orthophosphate + ADP + H+ (R05227, EC 6.6.1.2). Catalysed by cobaltochelatase CobS: Acife_2993.
  alpha-D-Glucose 6-phosphate <=> beta-D-Glucose 6-phosphate (R02739, EC 5.3.1.9). Catalysed by glucose-6-phosphate isomerase: Acife_0223, Acife_0784.
  D-Ribulose 1,5-bisphosphate <=> 2-Phosphoglycolate + 3-Phospho-D-glycerate. D-Ribulose 1,5-bisphosphate + Oxygen <=> 3-Phospho-D-glycerate + 2-Phosphoglycolate (R03140, EC 4.1.1.39). Catalysed by ribulose-bisphosphate carboxylase large chain: Acife_1242, Acife_2232, Acife_3145; ribulose-bisphosphate carboxylase small chain: Acife_2231, Acife_3144.
  2-Phosphoglycolate <=> Glycolate. 2-Phosphoglycolate + H2O <=> Glycolate + Orthophosphate (R01334, EC 3.1.3.18). Catalysed by phosphoglycolate phosphatase: Acife_0182.
  Glycolate + Oxygen <=> Glyoxylate + Hydrogen peroxide (R00475, EC 1.1.3.15). Catalysed by glycolate dehydrogenase FAD-linked subunit: Acife_3212; glycolate dehydrogenase FAD-binding subunit: Acife_3211; glycolate dehydrogenase iron-sulfur subunit: Acife_3210.
  Uridine <=> alpha-D-Ribose 1-phosphate. Uridine + Orthophosphate <=> Uracil + alpha-D-Ribose 1-phosphate (R01876, EC 2.4.2.2). Catalysed by purine/pyrimidine-nucleoside phosphorylase: Acife_2639.
  D-Ribulose 1-phosphate <=> Glycerone phosphate. D-Ribulose 1-phosphate <=> Glycerone phosphate + Glycolaldehyde (R12696, EC 4.1.2.17). Catalysed by L-fuculose-phosphate aldolase: Acife_2585.
  Demethylmenaquinol <=> Menaquinol. Demethylmenaquinol + S-Adenosyl-L-methionine <=> Menaquinol + S-Adenosyl-L-homocysteine (R09736, EC 2.1.1.163). Catalysed by demethylmenaquinone methyltransferase / 2-methoxy-6-polyprenyl-1,4-benzoquinol methylase: Acife_2741.
  Oxaloacetate + Propanoyl-CoA <=> 2-Methylcitrate. 2-Methylcitrate + CoA <=> Propanoyl-CoA + Oxaloacetate + H2O (R00931, EC 2.3.3.5). Catalysed by 2-methylcitrate synthase: Acife_3078.
  L-Leucine <=> 4-Methyl-2-oxopentanoate. L-Leucine + 2-Oxoglutarate <=> 4-Methyl-2-oxopentanoate + L-Glutamate (R01090, EC 2.6.1.42). Catalysed by branched-chain amino acid aminotransferase: Acife_2277.
  Oxaloacetate <=> L-Aspartate. L-Aspartate + 2-Oxoglutarate <=> Oxaloacetate + L-Glutamate (R00355, EC 2.6.1.1). Catalysed by aspartate aminotransferase: Acife_1371.
  Coenzyme M 7-mercaptoheptanoylthreonine-phosphate heterodisulfide <=> Coenzyme B + Coenzyme M. Coenzyme B + Coenzyme M + 2 Oxidized ferredoxin <=> Coenzyme M 7-mercaptoheptanoylthreonine-phosphate heterodisulfide + 2 Reduced ferredoxin + 2 H+ (R11931, EC 1.8.7.3). Catalysed by heterodisulfide reductase subunit A2: Acife_2474; heterodisulfide reductase subunit B2: Acife_2471, Acife_2475, Acife_2519; heterodisulfide reductase subunit C2: Acife_2472, Acife_2476.
  Coenzyme M 7-mercaptoheptanoylthreonine-phosphate heterodisulfide <=> Coenzyme B + Coenzyme M. Coenzyme B + Coenzyme M + 2 Coenzyme F420 + 2 Reduced ferredoxin + 2 H+ <=> Coenzyme M 7-mercaptoheptanoylthreonine-phosphate heterodisulfide + 2 Reduced coenzyme F420 + 2 Oxidized ferredoxin (R11928, EC 1.8.98.4). Catalysed by heterodisulfide reductase subunit A2: Acife_2474; heterodisulfide reductase subunit B2: Acife_2471, Acife_2475, Acife_2519; heterodisulfide reductase subunit C2: Acife_2472, Acife_2476.
  Coenzyme M 7-mercaptoheptanoylthreonine-phosphate heterodisulfide <=> Coenzyme B + Coenzyme M. Coenzyme B + Coenzyme M + 2 Reduced ferredoxin + 2 H+ <=> Coenzyme M 7-mercaptoheptanoylthreonine-phosphate heterodisulfide + 2 Oxidized ferredoxin + 2 Hydrogen (R11943, EC 1.8.98.5). Catalysed by heterodisulfide reductase subunit A2: Acife_2474; heterodisulfide reductase subunit B2: Acife_2471, Acife_2475, Acife_2519; heterodisulfide reductase subunit C2: Acife_2472, Acife_2476.
  Coenzyme M 7-mercaptoheptanoylthreonine-phosphate heterodisulfide <=> Coenzyme B + Coenzyme M. Coenzyme B + Coenzyme M + 2 Reduced ferredoxin + 2 CO2 + 2 H+ <=> Coenzyme M 7-mercaptoheptanoylthreonine-phosphate heterodisulfide + 2 Oxidized ferredoxin + 2 Formate (R11944, EC 1.8.98.6). Catalysed by heterodisulfide reductase subunit A2: Acife_2474; heterodisulfide reductase subunit B2: Acife_2471, Acife_2475, Acife_2519; heterodisulfide reductase subunit C2: Acife_2472, Acife_2476.
  Anthraniloyl-CoA <=> 2-Methylquinolin-4-ol. Anthraniloyl-CoA + 2 Malonyl-CoA <=> 2-Methylquinolin-4-ol + 3 CO2 + 3 CoA (R12049, EC 2.3.1.-). Catalysed by acyl carrier protein: Acife_0487, Acife_1444, Acife_2847.
  Indoleglycerol phosphate <=> Indole. Indoleglycerol phosphate <=> Indole + D-Glyceraldehyde 3-phosphate (R02340, EC 4.2.1.20). Catalysed by tryptophan synthase alpha chain: Acife_2197; tryptophan synthase beta chain: Acife_1474, Acife_2198.
  Nitrogen <=> Ammonia. 16 ATP + Nitrogen + 8 Reduced ferredoxin + 8 H+ + 16 H2O <=> 16 Orthophosphate + 16 ADP + 8 Oxidized ferredoxin + 2 Ammonia + Hydrogen (R05185, EC 1.18.6.1). Catalysed by nitrogenase molybdenum-iron protein alpha chain: Acife_1649; nitrogenase iron protein NifH: Acife_1650; nitrogenase molybdenum-iron protein beta chain: Acife_1648.
  Acetate <=> Acetyl phosphate. ATP + Acetate <=> ADP + Acetyl phosphate (R00315, EC 2.7.2.1). Catalysed by acetate kinase: Acife_2012.
  5,10-Methylenetetrahydrofolate <=> 5-Methyltetrahydrofolate. 5-Methyltetrahydrofolate + NAD+ <=> 5,10-Methylenetetrahydrofolate + NADH + H+ (R07168, EC 1.5.1.54). Catalysed by methylenetetrahydrofolate reductase (NADH): Acife_0972.
  Adenosine <=> Inosine. Adenosine + H2O <=> Inosine + Ammonia (R01560, EC 3.5.4.4). Catalysed by purine-nucleoside/S-methyl-5'-thioadenosine phosphorylase / adenosine deaminase: Acife_0635.
  Inosine <=> Hypoxanthine. Inosine + Orthophosphate <=> Hypoxanthine + alpha-D-Ribose 1-phosphate (R01863, EC 2.4.2.1). Catalysed by purine-nucleoside/S-methyl-5'-thioadenosine phosphorylase / adenosine deaminase: Acife_0635; purine/pyrimidine-nucleoside phosphorylase: Acife_2639.
  L-Threonine <=> 2-Oxobutanoate. L-Threonine <=> 2-Oxobutanoate + Ammonia (R00996, EC 4.3.1.19). Catalysed by threonine dehydratase: Acife_2175.
  S-Adenosyl-L-homocysteine <=> S-Ribosyl-L-homocysteine. S-Adenosyl-L-homocysteine + H2O <=> S-Ribosyl-L-homocysteine + Adenine (R00194, EC 3.2.2.9). Catalysed by adenosylhomocysteine nucleosidase: Acife_0664, Acife_0666, Acife_1271.
  L-Serine <=> O-Acetyl-L-serine. L-Serine + Acetyl-CoA <=> O-Acetyl-L-serine + CoA (R00586, EC 2.3.1.30). Catalysed by serine O-acetyltransferase: Acife_1097, Acife_1633.
  Ammonia <=> L-Glutamine. ATP + L-Glutamate + Ammonia <=> ADP + Orthophosphate + L-Glutamine (R00253, EC 6.3.1.2). Catalysed by glutamine synthetase: Acife_0856, Acife_2341.
  Precursor Z <=> Molybdopterin. Precursor Z + 2 Thiocarboxy-[sulfur-carrier protein] <=> Molybdopterin + 2 Sulfur-carrier protein (R09395, EC 2.8.1.12). Catalysed by molybdopterin synthase catalytic subunit: Acife_1790.
  Adenylated molybdopterin <=> Molybdoenzyme molybdenum cofactor. Adenylated molybdopterin + Molybdate <=> Molybdoenzyme molybdenum cofactor + AMP + H2O (R09735, EC 2.10.1.1). Catalysed by molybdopterin molybdotransferase: Acife_2207.
  L-Serine <=> Pyruvate. L-Serine <=> Pyruvate + Ammonia (R00220, EC 4.3.1.19). Catalysed by threonine dehydratase: Acife_2175.
  8-Amino-7-(carboxyamino)nonanoate <=> Dethiobiotin. 8-Amino-7-(carboxyamino)nonanoate + ATP <=> Dethiobiotin + ADP + Orthophosphate (R12934, EC 6.3.3.3). Catalysed by dethiobiotin synthetase: Acife_2782.
  S-Adenosyl-L-homocysteine <=> L-Homocysteine. S-Adenosyl-L-homocysteine + H2O <=> Adenosine + L-Homocysteine (R00192, EC 3.13.2.1). Catalysed by adenosylhomocysteinase: Acife_0971.
  1D-myo-Inositol 3-phosphate <=> myo-Inositol. 1D-myo-Inositol 3-phosphate + H2O <=> myo-Inositol + Orthophosphate (R01187, EC 3.1.3.25). Catalysed by myo-inositol-1(or 4)-monophosphatase: Acife_0190, Acife_1095.
  L-Arginine <=> Agmatine. L-Arginine <=> Agmatine + CO2 (R00566, EC 4.1.1.19). Catalysed by arginine decarboxylase: Acife_1612.
  N-Acetylputrescine <=> N4-Acetylaminobutanal. N-Acetylputrescine + H2O + Oxygen <=> N4-Acetylaminobutanal + Ammonia + Hydrogen peroxide (R04025, EC 1.4.3.4). Catalysed by monoamine oxidase: Acife_1622.
  UDP-alpha-D-galactose <=> UDP-glucose. UDP-glucose <=> UDP-alpha-D-galactose (R00291, EC 5.1.3.2). Catalysed by UDP-glucose 4-epimerase: Acife_1056, Acife_1178, Acife_3228, Acife_3230.

This pathway is Metabolic pathways - Acidithiobacillus ferrivorans.
KEGG pathway afi01100
